Cardiolipin Biosynthesis CL(16:1(9Z)/18:2(9Z,11Z)/20:4(5Z,8Z,11Z,14Z)/18:2(9Z,12Z)) (SMP0210217)

Organism: Homo sapiens
Category: Metabolite Pathway / Metabolic

Description
Cardiolipin (CL) is an important component of the inner mitochondrial membrane where it constitutes about 20% of the total lipid composition. It is essential for the optimal function of numerous enzymes that are involved in mitochondrial energy metabolism (Wikipedia). Cardiolipin biosynthesis occurs mainly in the mitochondria, but there also exists an alternative synthesis route for CDP-diacylglycerol that takes place in the endoplasmic reticulum. This second route may supplement this pathway. All membrane-localized enzymes are coloured dark green in the image. First, dihydroxyacetone phosphate (or glycerone phosphate) from glycolysis is used by the cytosolic enzyme glycerol-3-phosphate dehydrogenase [NAD(+)] to synthesize sn-glycerol 3-phosphate. Second, the mitochondrial outer membrane enzyme glycerol-3-phosphate acyltransferase esterifies an acyl-group to the sn-1 position of sn-glycerol 3-phosphate to form 1-acyl-sn-glycerol 3-phosphate (lysophosphatidic acid or LPA). Third, the enzyme 1-acyl-sn-glycerol-3-phosphate acyltransferase converts LPA into phosphatidic acid (PA or 1,2-diacyl-sn-glycerol 3-phosphate) by esterifying an acyl-group to the sn-2 position of the glycerol backbone. PA is then transferred to the inner mitochondrial membrane to continue cardiolipin synthesis. Fourth, magnesium-dependent phosphatidate cytidylyltransferase catalyzes the conversion of PA into CDP-diacylglycerol. Fifth, CDP-diacylglycerol--glycerol-3-phosphate 3-phosphatidyltransferase synthesizes phosphatidylglycerophosphate (PGP). Sixth, phosphatidylglycerophosphatase and protein-tyrosine phosphatase dephosphorylates PGP to form phosphatidylglycerol (PG). Last, cardiolipin synthase catalyzes the synthesis of cardiolipin by transferring a phosphatidyl group from a second CDP-diacylglycerol to PG. It requires a divalent metal cation cofactor.

References
PMID 16678169, PMID 21173190, PMID 22409430, PMID 18238778, PMID 16460752, PMID 24549054, PMID 7772607, PMID 14702039, PMID 17974005